One subsystem of P1_B11 (Mvgnu/glyclact), a genome-scale metabolic model of an organism or community that the file does not name: 6 reactions and 13 genes.
The model file names no subsystems; reactions are grouped by the subsystem or pathway that their identifiers have in BiGG, VMH, KEGG or MetaCyc, so a group may be only a fragment of its pathway.

1. Methylglyoxal synthase, EC 4.2.3.3
   Dihydroxyacetone phosphate -> Methylglyoxal + Phosphate  (cytosol)
   Genes: MHIAMECG_02840 (can also be spontaneous)
   Rhea 17937, 17938; KEGG R01016; MetaNetX MNXR101551

2. Aldose reductase (methylglyoxal), EC 1.1.1.-
   H+ + Methylglyoxal + NADPH -> Acetol cytosol + NADP+  (cytosol)
   Genes: MHIAMECG_01124 or MHIAMECG_02371 or MHIAMECG_02977 or MHIAMECG_03406 or MHIAMECG_03688
   Rhea 27986, 27987; KEGG R02528; MetaNetX MNXR95788

3. D-Lactaldehyde:NAD+ 1-oxidoreductase, EC 1.1.1.78, 1.1.1.79
   H+ + Methylglyoxal + NADH -> D-Lactaldehyde + NAD+  (cytosol)
   Genes: MHIAMECG_03019
   Rhea 24528, 24529; KEGG R02527; MetaNetX MNXR101008

4. Lacaldehyde reductase (R-propane-1,2-diol forming), EC 1.1.1.77
   H+ + D-Lactaldehyde + NADH <-> (R)-Propane-1,2-diol + NAD+  (cytosol)
   Rhea 23872, 23873; KEGG R03080; MetaNetX MNXR95713

5. Lactoylglutathione lyase, EC 4.4.1.5
   Reduced glutathione + Methylglyoxal -> (R)-S-Lactoylglutathione  (cytosol)
   Genes: MHIAMECG_00642 or MHIAMECG_01693 or MHIAMECG_01762
   Rhea 19069, 19070; KEGG R02530; MetaNetX MNXR100355

6. Hydroxyacylglutathione hydrolase, EC 3.1.2.6
   H2O + (R)-S-Lactoylglutathione -> Reduced glutathione + H+ + D-Lactate  (cytosol)
   Genes: MHIAMECG_02184 or MHIAMECG_03074 or MHIAMECG_03877
   Rhea 25245, 25246; KEGG R01736; MetaNetX MNXR100353

Subsystem: Methylglyoxal Metabolism